A KEGG organism pathway
Organism: Paenibacillus sabinae (Prokaryotes > Bacteria > Bacilli > Paenibacillus) (part 2 of 3)
Genes are placed on KEGG's reference pathway by orthology. The organism may not use every step.

Reaction sequence 16
Step 4: 1-(2-Carboxyphenylamino)-1-deoxy-D-ribulose 5-phosphate <=> Indoleglycerol phosphate. 1-(2-Carboxyphenylamino)-1-deoxy-D-ribulose 5-phosphate <=> Indoleglycerol phosphate + CO2 + H2O (R03508, EC 4.1.1.48). Catalysed by indole-3-glycerol phosphate synthase: PSAB_15845.
Step 5: Indoleglycerol phosphate <=> L-Tryptophan. L-Serine + Indoleglycerol phosphate <=> L-Tryptophan + D-Glyceraldehyde 3-phosphate + H2O (R02722, EC 4.2.1.20). Catalysed by tryptophan synthase alpha chain: PSAB_15830; tryptophan synthase beta chain: PSAB_15835.

Reaction sequence 17 (genes listed for only part of it)
Step 1: Ammonia <=> L-Glutamine. ATP + L-Glutamate + Ammonia <=> ADP + Orthophosphate + L-Glutamine (R00253, EC 6.3.1.2). Catalysed by glutamine synthetase: PSAB_08210, PSAB_14080.
Step 2: L-Glutamine <=> Carbamoyl phosphate. 2 ATP + L-Glutamine + HCO3- + H2O <=> 2 ADP + Orthophosphate + L-Glutamate + Carbamoyl phosphate (R00575, EC 6.3.5.5). Catalysed by carbamoyl-phosphate synthase large subunit: PSAB_17260; carbamoyl-phosphate synthase small subunit: PSAB_17265.
Step 3: Carbamoyl phosphate <=> L-Citrulline. Carbamoyl phosphate + L-Ornithine <=> Orthophosphate + L-Citrulline (R01398, EC 2.1.3.3). Catalysed by ornithine carbamoyltransferase: PSAB_11505, PSAB_22225.
Step 4: L-Citrulline <=> N-(L-Arginino)succinate. ATP + L-Citrulline + L-Aspartate <=> AMP + Diphosphate + N-(L-Arginino)succinate (R01954, EC 6.3.4.5). Catalysed by argininosuccinate synthase: PSAB_22220.
Step 5: N-(L-Arginino)succinate <=> L-Arginine. N-(L-Arginino)succinate <=> Fumarate + L-Arginine (R01086, EC 4.3.2.1). Catalysed by argininosuccinate lyase: PSAB_22215.
Step 6: L-Arginine <=> CO2 + Ammonia. Reaction R13308. No gene is listed for this step.

Reaction sequence 18
Step 1: Chorismate <=> Prephenate (R01715, EC 5.4.99.5). Catalysed by chorismate mutase: PSAB_15860; chorismate mutase: PSAB_18250; 3-deoxy-7-phosphoheptulonate synthase / chorismate mutase: PSAB_20980.
Step 2: Prephenate <=> Phenylpyruvate. Prephenate <=> Phenylpyruvate + H2O + CO2 (R01373, EC 4.2.1.51). Catalysed by prephenate dehydratase: PSAB_18235.
Step 3: Phenylpyruvate <=> L-Phenylalanine. L-Phenylalanine + 2-Oxoglutarate <=> Phenylpyruvate + L-Glutamate (R00694, EC 2.6.1.1, 2.6.1.9). Catalysed by aspartate aminotransferase: PSAB_21165; histidinol-phosphate aminotransferase: PSAB_09915, PSAB_09945, PSAB_13085, PSAB_15825.

Reaction sequence 19 (genes listed for only part of it)
Step 1: D-Glucose 1-phosphate <=> ADP-glucose. ATP + D-Glucose 1-phosphate <=> Diphosphate + ADP-glucose (R00948, EC 2.7.7.27). Catalysed by glucose-1-phosphate adenylyltransferase: PSAB_02670, PSAB_02675, PSAB_13860.
Step 2: ADP-glucose <=> Amylose. ADP-glucose + Amylose <=> ADP + Amylose (R02421, EC 2.4.1.21). Catalysed by starch synthase: PSAB_13850.
Step 3: Amylose <=> Starch (R02110, EC 2.4.1.18). Catalysed by 1,4-alpha-glucan branching enzyme: PSAB_13855.
Step 4: Starch <=> Maltodextrin. Reaction R11261. No gene is listed for this step.
Step 5: Maltodextrin <=> 1-alpha-D-[(1->4)-alpha-D-Glucosyl](n-1)-alpha-D-glucopyranoside. Reaction R01824. No gene is listed for this step.
Step 6: 1-alpha-D-[(1->4)-alpha-D-Glucosyl](n-1)-alpha-D-glucopyranoside <=> alpha,alpha-Trehalose. Reaction R11256. No gene is listed for this step.

Further reactions
- 7,9,12-Octaketide intermediate 3 <=> Octaketide bicyclic intermediate. 7,9,12-Octaketide intermediate 3 <=> Octaketide bicyclic intermediate + H2O (R09305, EC 4.-.-.-). Catalysed by cyclase: PSAB_07645.
- trans-Anhydromevalonate 5-phosphate <=> Isopentenyl phosphate. trans-Anhydromevalonate 5-phosphate <=> Isopentenyl phosphate + CO2 (R12895, EC 4.1.1.126). Catalysed by flavin prenyltransferase: PSAB_15900.
- 2-Phosphoglycolate <=> Glycolate. 2-Phosphoglycolate + H2O <=> Glycolate + Orthophosphate (R01334, EC 3.1.3.18). Catalysed by phosphoglycolate phosphatase: PSAB_07925, PSAB_08480, PSAB_17015, PSAB_20235.
- Hydrogen peroxide <=> Oxygen. 2 Hydrogen peroxide <=> Oxygen + 2 H2O (R00009, EC 1.11.1.6). Catalysed by catalase: PSAB_04345.
- Glyoxylate + L-Glutamate <=> 2-Oxoglutarate + Glycine. Glycine + 2-Oxoglutarate <=> Glyoxylate + L-Glutamate (R00372, EC 2.6.1.44, 2.6.1.-). Catalysed by alanine-glyoxylate transaminase / (R)-3-amino-2-methylpropionate-pyruvate transaminase: PSAB_01945; 2-aminoadipate transaminase: PSAB_08250, PSAB_17590.
- Glycine <=> L-Serine. 5,10-Methylenetetrahydrofolate + Glycine + H2O <=> Tetrahydrofolate + L-Serine (R00945, EC 2.1.2.1). Catalysed by glycine hydroxymethyltransferase: PSAB_22540.
- Hydroxypyruvate <=> D-Glycerate. D-Glycerate + NAD+ <=> Hydroxypyruvate + NADH + H+ (R01388, EC 1.1.1.26, 1.1.1.81). Catalysed by glyoxylate reductase: PSAB_10295; glyoxylate/hydroxypyruvate/2-ketogluconate reductase: PSAB_03570, PSAB_07410.
- Hydroxypyruvate <=> D-Glycerate. D-Glycerate + NADP+ <=> Hydroxypyruvate + NADPH + H+ (R01392, EC 1.1.1.79, 1.1.1.81). Catalysed by glyoxylate/hydroxypyruvate/2-ketogluconate reductase: PSAB_03570, PSAB_07410.
- Glycine <=> Ammonia. Glycine + Tetrahydrofolate + NAD+ <=> 5,10-Methylenetetrahydrofolate + Ammonia + CO2 + NADH + H+ (R01221, EC 1.4.1.27). Catalysed by glycine cleavage system P protein (glycine dehydrogenase) subunit 1: PSAB_22040; glycine cleavage system P protein (glycine dehydrogenase) subunit 2: PSAB_22045; dihydrolipoyl dehydrogenase: PSAB_13935, PSAB_16495, PSAB_19910; glycine cleavage system T protein (aminomethyltransferase): PSAB_22035; glycine cleavage system H protein: PSAB_22030.
- 1,4-Dihydroxy-2-naphthoate + all-trans-Polyprenyl diphosphate <=> Demethylmenaquinol. all-trans-Polyprenyl diphosphate + 1,4-Dihydroxy-2-naphthoate <=> Demethylmenaquinol + Diphosphate + CO2 (R10757, EC 2.5.1.74). Catalysed by 1,4-dihydroxy-2-naphthoate polyprenyltransferase: PSAB_22880.
- Demethylmenaquinol <=> Menaquinol. Demethylmenaquinol + S-Adenosyl-L-methionine <=> Menaquinol + S-Adenosyl-L-homocysteine (R09736, EC 2.1.1.163). Catalysed by demethylmenaquinone methyltransferase / 2-methoxy-6-polyprenyl-1,4-benzoquinol methylase: PSAB_15910.
- 4-Hydroxybenzoate + all-trans-Polyprenyl diphosphate <=> 4-Hydroxy-3-polyprenylbenzoate. all-trans-Polyprenyl diphosphate + 4-Hydroxybenzoate <=> 4-Hydroxy-3-polyprenylbenzoate + Diphosphate (R05000, EC 2.5.1.39). Catalysed by 4-hydroxybenzoate polyprenyltransferase: PSAB_01950, PSAB_15905.
- 4-Hydroxy-3-polyprenylbenzoate <=> 2-Polyprenylphenol. 2-Polyprenylphenol + CO2 <=> 4-Hydroxy-3-polyprenylbenzoate (R04985, EC 4.1.1.98). Catalysed by flavin prenyltransferase: PSAB_15900.
- 2-Methoxy-6-all-trans-polyprenyl-1,4-benzoquinol <=> 5-Methoxy-2-methyl-3-(all-trans-polyprenyl)benzene-1,4-diol. S-Adenosyl-L-methionine + 2-Methoxy-6-all-trans-polyprenyl-1,4-benzoquinol <=> S-Adenosyl-L-homocysteine + 5-Methoxy-2-methyl-3-(all-trans-polyprenyl)benzene-1,4-diol (R09737, EC 2.1.1.201). Catalysed by demethylmenaquinone methyltransferase / 2-methoxy-6-polyprenyl-1,4-benzoquinol methylase: PSAB_15910.
- D-Fructose 6-phosphate <=> D-Mannose 6-phosphate. D-Mannose 6-phosphate <=> D-Fructose 6-phosphate (R00772, EC 5.3.1.8). Catalysed by mannose-6-phosphate isomerase: PSAB_06530.
- D-Mannose 1-phosphate <=> GDP-mannose. GTP + D-Mannose 1-phosphate <=> Diphosphate + GDP-mannose (R00885, EC 2.7.7.13). Catalysed by mannose-1-phosphate guanylyltransferase: PSAB_04785, PSAB_18850.
- Anthraniloyl-CoA <=> 2-Methylquinolin-4-ol. Anthraniloyl-CoA + 2 Malonyl-CoA <=> 2-Methylquinolin-4-ol + 3 CO2 + 3 CoA (R12049, EC 2.3.1.-). Catalysed by acyl carrier protein: acpP (PSAB_11910).
- Indoleglycerol phosphate <=> Indole. Indoleglycerol phosphate <=> Indole + D-Glyceraldehyde 3-phosphate (R02340, EC 4.2.1.20). Catalysed by tryptophan synthase alpha chain: PSAB_15830; tryptophan synthase beta chain: PSAB_15835.
- L-Methionine <=> S-Adenosyl-L-methionine. Orthophosphate + Diphosphate + S-Adenosyl-L-methionine <=> ATP + L-Methionine + H2O (R00177, EC 2.5.1.6). Catalysed by S-adenosylmethionine synthetase: PSAB_10045, PSAB_21060, PSAB_22375.
- Acetyl-CoA + Oxaloacetate <=> Citrate. Citrate + CoA <=> Acetyl-CoA + H2O + Oxaloacetate (R00351, EC 2.3.3.1, 2.3.3.5). Catalysed by citrate synthase: PSAB_08610.
- Citrate <=> cis-Aconitate. Citrate <=> cis-Aconitate + H2O (R01325, EC 4.2.1.3). Catalysed by aconitate hydratase: PSAB_02840.
- cis-Aconitate <=> Isocitrate. Isocitrate <=> cis-Aconitate + H2O (R01900, EC 4.2.1.3). Catalysed by aconitate hydratase: PSAB_02840.
- L-Arogenate <=> L-Phenylalanine. L-Arogenate <=> L-Phenylalanine + H2O + CO2 (R00691, EC 4.2.1.51). Catalysed by prephenate dehydratase: PSAB_18235.
- trans,trans-Farnesyl diphosphate <=> di-trans,poly-cis-Undecaprenyl diphosphate. trans,trans-Farnesyl diphosphate + 8 Isopentenyl diphosphate <=> di-trans,poly-cis-Undecaprenyl diphosphate + 8 Diphosphate (R06447, EC 2.5.1.31). Catalysed by undecaprenyl diphosphate synthase: PSAB_14625.
- trans,trans-Farnesyl diphosphate <=> all-trans-Heptaprenyl diphosphate. trans,trans-Farnesyl diphosphate + 4 Isopentenyl diphosphate <=> all-trans-Heptaprenyl diphosphate + 4 Diphosphate (R09247, EC 2.5.1.30). Catalysed by heptaprenyl diphosphate synthase component 1: PSAB_15915; heptaprenyl diphosphate synthase component 2: PSAB_15890.
- Acyl-carrier protein + Malonyl-CoA <=> Malonyl-[acyl-carrier protein]. Malonyl-CoA + Acyl-carrier protein <=> CoA + Malonyl-[acyl-carrier protein] (R01626, EC 2.3.1.39). Catalysed by [acyl-carrier-protein] S-malonyltransferase: PSAB_11900.
- Acetyl-CoA <=> Malonyl-CoA. ATP + Acetyl-CoA + HCO3- <=> ADP + Orthophosphate + Malonyl-CoA (R00742, EC 6.4.1.2). Catalysed by acetyl-CoA carboxylase, biotin carboxylase subunit: PSAB_16655; acetyl-CoA carboxylase carboxyl transferase subunit alpha: PSAB_08580; acetyl-CoA carboxylase carboxyl transferase subunit beta: PSAB_08575; acetyl-CoA carboxylase biotin carboxyl carrier protein: PSAB_16660.
- Acetaldehyde <=> Acetate. Acetaldehyde + NAD+ + H2O <=> Acetate + NADH + H+ (R00710, EC 1.2.1.3). Catalysed by aldehyde dehydrogenase (NAD+): PSAB_12595.
- Acetate <=> Acetyl-CoA. ATP + Acetate + CoA <=> AMP + Diphosphate + Acetyl-CoA (R00235, EC 6.2.1.1). Catalysed by acetyl-CoA synthetase: PSAB_04115, PSAB_10925.
- cis-beta-D-Glucosyl-2-hydroxycinnamate <=> cis-2-Hydroxycinnamate. cis-beta-D-Glucosyl-2-hydroxycinnamate + H2O <=> cis-2-Hydroxycinnamate + D-Glucose (R04998, EC 3.2.1.21). Catalysed by beta-glucosidase: PSAB_15045; beta-glucosidase: PSAB_07910.
- Malonyl-CoA <=> Dodecanoyl-[acyl-carrier protein]. Malonyl-CoA + Acetyl-CoA <=> Dodecanoyl-[acyl-carrier protein] (R11671). Catalysed by 3-oxoacyl-[acyl-carrier protein] reductase: PSAB_05565, PSAB_07150, PSAB_07300, PSAB_09095, PSAB_10135, PSAB_11905, PSAB_14445, PSAB_17955, PSAB_21175, PSAB_23140, PSAB_23800; enoyl-[acyl-carrier protein] reductase I: PSAB_02865; [acyl-carrier-protein] S-malonyltransferase: PSAB_11900.
- L-Aspartate <=> Oxaloacetate. L-Aspartate + 2-Oxoglutarate <=> Oxaloacetate + L-Glutamate (R00355, EC 2.6.1.1). Catalysed by aspartate aminotransferase: PSAB_21165.
- Glycerone phosphate <=> sn-Glycerol 1-phosphate. sn-Glycerol 1-phosphate + NAD+ <=> Glycerone phosphate + NADH + H+ (R05679, EC 1.1.1.261). Catalysed by glycerol-1-phosphate dehydrogenase [NAD(P)+]: PSAB_03670.
- sn-Glycerol 1-phosphate <=> Heptaprenylglyceryl phosphate. sn-Glycerol 1-phosphate + all-trans-Heptaprenyl diphosphate <=> Heptaprenylglyceryl phosphate + Diphosphate (R12699, EC 2.5.1.-). Catalysed by heptaprenylglyceryl phosphate synthase: PSAB_21880.
- Heptaprenylglycerol <=> Diacetylheptaprenylglycerol. Heptaprenylglycerol + 2 Acetyl-CoA <=> Diacetylheptaprenylglycerol + 2 CoA (R12701, EC 2.3.1.-). Catalysed by heptaprenylglycerol acetyltransferase: PSAB_00610.
- Glycerone phosphate <=> sn-Glycerol 1-phosphate. sn-Glycerol 1-phosphate + NADP+ <=> Glycerone phosphate + NADPH + H+ (R05680, EC 1.1.1.261). Catalysed by glycerol-1-phosphate dehydrogenase [NAD(P)+]: PSAB_03670.
- Pyruvate <=> Phosphoenolpyruvate. ATP + Pyruvate <=> ADP + Phosphoenolpyruvate (R00200, EC 2.7.1.40). Catalysed by pyruvate kinase: PSAB_08585, PSAB_16240.
- Pyruvate <=> Acetyl-CoA. Pyruvate + CoA + NAD+ <=> Acetyl-CoA + CO2 + NADH + H+ (R00209, EC 1.2.1.104). Catalysed by pyruvate dehydrogenase E1 component subunit alpha: PSAB_13950; pyruvate dehydrogenase E1 component subunit beta: PSAB_13945; dihydrolipoyl dehydrogenase: PSAB_13935, PSAB_16495, PSAB_19910; pyruvate dehydrogenase E2 component (dihydrolipoyllysine-residue acetyltransferase): PSAB_13940, PSAB_19915.
- Pyruvate <=> Acetyl-CoA. 2 Reduced ferredoxin + Acetyl-CoA + CO2 + 2 H+ <=> 2 Oxidized ferredoxin + Pyruvate + CoA (R01196, EC 1.2.7.1). Catalysed by pyruvate ferredoxin oxidoreductase alpha subunit: PSAB_14305; pyruvate ferredoxin oxidoreductase gamma subunit: PSAB_14310.
- 4-Coumarate <=> 4-Hydroxystyrene. 4-Coumarate <=> 4-Hydroxystyrene + CO2 (R02952, EC 4.1.1.102). Catalysed by flavin prenyltransferase: PSAB_15900.
- Dopamine <=> 3,4-Dihydroxyphenylacetaldehyde. Dopamine + H2O + Oxygen <=> 3,4-Dihydroxyphenylacetaldehyde + Ammonia + Hydrogen peroxide (R04300, EC 1.4.3.21). Catalysed by primary-amine oxidase: tynA (PSAB_02300).
- L-Tyrosine <=> 3-(4-Hydroxyphenyl)pyruvate. L-Tyrosine + 2-Oxoglutarate <=> 3-(4-Hydroxyphenyl)pyruvate + L-Glutamate (R00734, EC 2.6.1.1, 2.6.1.9). Catalysed by aspartate aminotransferase: PSAB_21165; histidinol-phosphate aminotransferase: PSAB_09915, PSAB_09945, PSAB_13085, PSAB_15825.
- Dimethylallyl diphosphate <=> tRNA containing 6-isopentenyladenosine. Dimethylallyl diphosphate + tRNA adenine <=> Diphosphate + tRNA containing 6-isopentenyladenosine (R01122, EC 2.5.1.75). Catalysed by tRNA dimethylallyltransferase: PSAB_14125.
- Dimethylallyl diphosphate <=> 1-Hydroxy-2-methyl-2-butenyl 4-diphosphate. Dimethylallyl diphosphate + 2 Oxidized ferredoxin + H2O <=> 1-Hydroxy-2-methyl-2-butenyl 4-diphosphate + 2 Reduced ferredoxin + 2 H+ (R08210, EC 1.17.7.4). Catalysed by 4-hydroxy-3-methylbut-2-en-1-yl diphosphate reductase: ispH.
- Chorismate <=> 3-[(1-Carboxyvinyl)oxy]benzoate. Chorismate <=> 3-[(1-Carboxyvinyl)oxy]benzoate + H2O (R10666, EC 4.2.1.151). Catalysed by chorismate dehydratase: PSAB_15895.
- 3-[(1-Carboxyvinyl)oxy]benzoate <=> 6-Amino-6-deoxyfutalosine. S-Adenosyl-L-methionine + 3-[(1-Carboxyvinyl)oxy]benzoate + H2O <=> 6-Amino-6-deoxyfutalosine + L-Methionine + HCO3- (R10667, EC 2.5.1.120). Catalysed by aminodeoxyfutalosine synthase: PSAB_19705.
- Dehypoxanthine futalosine <=> Cyclic dehypoxanthine futalosine. Dehypoxanthine futalosine + S-Adenosyl-L-methionine <=> Cyclic dehypoxanthine futalosine + 5'-Deoxyadenosine + L-Methionine (R08588, EC 1.21.98.1). Catalysed by cyclic dehypoxanthinyl futalosine synthase: PSAB_08135.
- Cyclic dehypoxanthine futalosine <=> 1,4-Dihydroxy-6-naphthoate. Cyclic dehypoxanthine futalosine <=> 1,4-Dihydroxy-6-naphthoate + Glycerone (R08589, EC 4.1.99.29). Catalysed by 5,8-dihydroxy-2-naphthoate synthase: PSAB_23175.
- Menaquinone <=> Menaquinol. Menaquinone + H+ + NADH <=> Menaquinol + NAD+ (R02964, EC 1.6.5.2). Catalysed by NAD(P)H dehydrogenase (quinone): PSAB_04045, PSAB_07070, PSAB_19550, PSAB_23490; NAD(P)H dehydrogenase (quinone): PSAB_23485.
- Futalosine <=> Dehypoxanthine futalosine. Futalosine + H2O <=> Dehypoxanthine futalosine + Hypoxanthine (R08587, EC 3.2.2.26). Catalysed by futalosine hydrolase: PSAB_23170.
- Isochorismate <=> Salicylate. Isochorismate <=> Salicylate + Pyruvate (R06602, EC 4.2.99.21). Catalysed by isochorismate pyruvate lyase: PSAB_21900.
- Phylloquinol <=> Phylloquinone. Phylloquinone + NADH + H+ <=> Phylloquinol + NAD+ (R03816, EC 1.6.5.2). Catalysed by NAD(P)H dehydrogenase (quinone): PSAB_04045, PSAB_07070, PSAB_19550, PSAB_23490; NAD(P)H dehydrogenase (quinone): PSAB_23485.
- (S)-2-Acetolactate <=> (R)-Acetoin. (S)-2-Acetolactate <=> (R)-Acetoin + CO2 (R02948, EC 4.1.1.5). Catalysed by acetolactate decarboxylase: PSAB_04100.
- Diacetyl <=> (S)-Acetoin. Diacetyl + NADH + H+ <=> (S)-Acetoin + NAD+ (R09078, EC 1.1.1.304). Catalysed by meso-butanediol dehydrogenase / (S,S)-butanediol dehydrogenase / diacetyl reductase: PSAB_18340.
- L-Valine <=> 3-Methyl-2-oxobutanoic acid. L-Valine + H2O + NAD+ <=> 3-Methyl-2-oxobutanoic acid + Ammonia + NADH + H+ (R01434, EC 1.4.1.9). Catalysed by leucine dehydrogenase: PSAB_04665, PSAB_13610.
- L-Isoleucine <=> (S)-3-Methyl-2-oxopentanoic acid. L-Isoleucine + NAD+ + H2O <=> (S)-3-Methyl-2-oxopentanoic acid + Ammonia + NADH + H+ (R02196, EC 1.4.1.9). Catalysed by leucine dehydrogenase: PSAB_04665, PSAB_13610.
- 2-Oxoglutarate <=> Succinyl-CoA. 2-Oxoglutarate + CoA + NAD+ <=> Succinyl-CoA + CO2 + NADH + H+ (R08549, EC 1.2.1.105). Catalysed by 2-oxoglutarate dehydrogenase E1 component: PSAB_01510; dihydrolipoyl dehydrogenase: PSAB_13935, PSAB_16495, PSAB_19910.
- L-Glutamate <=> 2-Oxoglutarate. 2 L-Glutamate + NADP+ <=> L-Glutamine + 2-Oxoglutarate + NADPH + H+ (R00114, EC 1.4.1.13). Catalysed by glutamate synthase (NADPH) large chain: PSAB_04930; glutamate synthase (NADPH) small chain: PSAB_01395, PSAB_13920.
- L-Glutamate <=> L-Glutamyl 5-phosphate. ATP + L-Glutamate <=> ADP + L-Glutamyl 5-phosphate (R00239, EC 2.7.2.11). Catalysed by glutamate 5-kinase: PSAB_15630.
- L-Glutamate <=> N-Acetyl-L-glutamate. Acetyl-CoA + L-Glutamate <=> CoA + N-Acetyl-L-glutamate (R00259, EC 2.3.1.1). Catalysed by amino-acid N-acetyltransferase: PSAB_17845; glutamate N-acetyltransferase / amino-acid N-acetyltransferase: PSAB_22245; N-acetylglutamate synthase: PSAB_01770.
- N-Acetyl-L-glutamate <=> N-Acetyl-L-glutamate 5-phosphate. ATP + N-Acetyl-L-glutamate <=> ADP + N-Acetyl-L-glutamate 5-phosphate (R02649, EC 2.7.2.8). Catalysed by acetylglutamate kinase: PSAB_22240.
- Uroporphyrinogen I <=> Coproporphyrinogen I. Uroporphyrinogen I <=> Coproporphyrinogen I + 4 CO2 (R04972, EC 4.1.1.37). Catalysed by uroporphyrinogen decarboxylase: PSAB_05095, PSAB_09610.
- Coproporphyrinogen III <=> Coproporphyrin III. Coproporphyrinogen III + 3 Oxygen <=> Coproporphyrin III + 3 Hydrogen peroxide (R04178, EC 1.3.3.15). Catalysed by protoporphyrinogen/coproporphyrinogen III oxidase: PSAB_09620.
- Heme <=> Heme O. Heme + H2O + trans,trans-Farnesyl diphosphate <=> Heme O + Diphosphate (R07411, EC 2.5.1.141). Catalysed by heme o synthase: PSAB_19815.
- Heme O <=> Heme A. Heme O + H2O + 2 Acceptor <=> Heme A + 2 Reduced acceptor (R07412, EC 1.17.99.9). Catalysed by heme a synthase: PSAB_19750.
- Heme <=> 5-Oxo-delta-bilirubin. Heme + 5 Reduced acceptor + 4 Oxygen <=> 5-Oxo-delta-bilirubin + Fe2+ + Formaldehyde + 5 Acceptor + 4 H2O (R10468, EC 1.14.99.48). Catalysed by heme oxygenase (staphylobilin-producing): PSAB_22785.
- 3-Phospho-D-glycerate <=> 3-Phospho-D-glyceroyl phosphate. ATP + 3-Phospho-D-glycerate <=> ADP + 3-Phospho-D-glyceroyl phosphate (R01512, EC 2.7.2.3). Catalysed by phosphoglycerate kinase: pgk (PSAB_00785).
- 3-Phospho-D-glycerate <=> 3-Phosphonooxypyruvate. 3-Phospho-D-glycerate + NAD+ <=> 3-Phosphonooxypyruvate + NADH + H+ (R01513, EC 1.1.1.95). Catalysed by D-3-phosphoglycerate dehydrogenase / 2-oxoglutarate reductase: PSAB_16045.
- L-Serine <=> Pyruvate. L-Serine <=> Pyruvate + Ammonia (R00220, EC 4.3.1.17, 4.3.1.19). Catalysed by L-serine dehydratase: PSAB_01775, PSAB_01780; threonine dehydratase: PSAB_03125.
- L-Serine <=> O-Phospho-L-serine. O-Phospho-L-serine + H2O <=> L-Serine + Orthophosphate (R00582, EC 3.1.3.3). Catalysed by phosphoserine phosphatase: PSAB_14045.
- O-Phospho-L-serine <=> 3-Phosphonooxypyruvate. O-Phospho-L-serine + 2-Oxoglutarate <=> 3-Phosphonooxypyruvate + L-Glutamate (R04173, EC 2.6.1.52). Catalysed by phosphoserine aminotransferase: PSAB_08215.
- L-Cystathionine <=> L-Homocysteine. L-Cystathionine + H2O <=> L-Homocysteine + Ammonia + Pyruvate (R01286, EC 4.4.1.13). Catalysed by cysteine-S-conjugate beta-lyase: PSAB_09650, PSAB_09955.
- L-Homocysteine <=> L-Methionine. 5-Methyltetrahydrofolate + L-Homocysteine <=> Tetrahydrofolate + L-Methionine (R00946, EC 2.1.1.13). Catalysed by 5-methyltetrahydrofolate--homocysteine methyltransferase: PSAB_14035; methionine synthase / methylenetetrahydrofolate reductase (NADH): PSAB_11080.
- 2-(2'-Methylthio)ethylmalic acid <=> 3-(2'-Methylthio)ethylmalic acid (R08620, EC 4.2.1.170). Catalysed by 3-isopropylmalate/(R)-2-methylmalate dehydratase large subunit: PSAB_15590.
- 2-Oxo-5-methylthiopentanoic acid <=> Homomethionine. 2-Oxo-5-methylthiopentanoic acid + L-Amino acid <=> Homomethionine + 2-Oxo acid (R08622, EC 2.6.1.-). Catalysed by branched-chain amino acid aminotransferase: PSAB_18230.
- L-Homocysteine <=> L-Methionine. 5-Methyltetrahydropteroyltri-L-glutamate + L-Homocysteine <=> Tetrahydropteroyltri-L-glutamate + L-Methionine (R04405, EC 2.1.1.14). Catalysed by 5-methyltetrahydropteroyltriglutamate--homocysteine methyltransferase: PSAB_16920.
- D-Glycerate <=> 2-Phospho-D-glycerate. D-Glycerate + ATP <=> 2-Phospho-D-glycerate + ADP (R08572, EC 2.7.1.165). Catalysed by glycerate 2-kinase: PSAB_18975.
- 2-Phospho-D-glycerate <=> Phosphoenolpyruvate. 2-Phospho-D-glycerate <=> Phosphoenolpyruvate + H2O (R00658, EC 4.2.1.11). Catalysed by enolase 1/2/3: PSAB_00800.
- 2-Phospho-D-glycerate <=> 3-Phospho-D-glycerate (R01518, EC 5.4.2.11, 5.4.2.12). Catalysed by 2,3-bisphosphoglycerate-dependent phosphoglycerate mutase: PSAB_05440, gpmA (PSAB_19105); 2,3-bisphosphoglycerate-independent phosphoglycerate mutase: PSAB_00795; 2,3-bisphosphoglycerate-dependent phosphoglycerate mutase: PSAB_08960.
- Ammonia <=> L-Glutamine. L-Glutamine + H2O <=> L-Glutamate + Ammonia (R00256, EC 3.5.1.2, 6.3.5.5). Catalysed by carbamoyl-phosphate synthase large subunit: PSAB_17260; carbamoyl-phosphate synthase small subunit: PSAB_17265; phosphoribosylformylglycinamidine synthase subunit PurQ / glutaminase: PSAB_03080.
- L-Proline <=> (S)-1-Pyrroline-5-carboxylate. L-Proline + NAD+ <=> (S)-1-Pyrroline-5-carboxylate + NADH + H+ (R01248, EC 1.5.1.2). Catalysed by pyrroline-5-carboxylate reductase: PSAB_05105, PSAB_15640.
- L-Proline <=> (S)-1-Pyrroline-5-carboxylate. L-Proline + NADP+ <=> (S)-1-Pyrroline-5-carboxylate + NADPH + H+ (R01251, EC 1.5.1.2). Catalysed by pyrroline-5-carboxylate reductase: PSAB_05105, PSAB_15640.
- ATP + Glycerol <=> ADP + sn-Glycerol 3-phosphate (R00847, EC 2.7.1.30). Catalysed by glycerol kinase: PSAB_16065.
- Links Glycerol and Glycerone. Glycerol + NAD+ <=> Glycerone + NADH + H+ (R01034, EC 1.1.1.6). Catalysed by glycerol dehydrogenase: PSAB_21950.
- Links D-Glyceraldehyde and D-Glycerate. D-Glyceraldehyde + NAD+ + H2O <=> D-Glycerate + NADH + H+ (R01752, EC 1.2.1.3). Catalysed by aldehyde dehydrogenase (NAD+): PSAB_12595.
- Links Triacylglycerol and 1,2-Diacyl-sn-glycerol. Triacylglycerol + H2O <=> 1,2-Diacyl-sn-glycerol + Fatty acid (R02250, EC 3.1.1.3). Catalysed by triacylglycerol lipase: PSAB_15085.
- CDP-diacylglycerol <=> Phosphatidylserine. CDP-diacylglycerol + L-Serine <=> CMP + Phosphatidylserine (R01800, EC 2.7.8.8). Catalysed by CDP-diacylglycerol---serine O-phosphatidyltransferase: PSAB_21800.
- Phosphatidylserine <=> Phosphatidylethanolamine. Phosphatidylserine <=> Phosphatidylethanolamine + CO2 (R02055, EC 4.1.1.65). Catalysed by phosphatidylserine decarboxylase: PSAB_19100.
- Phosphatidate <=> CDP-diacylglycerol. CTP + Phosphatidate <=> Diphosphate + CDP-diacylglycerol (R01799, EC 2.7.7.41). Catalysed by phosphatidate cytidylyltransferase: PSAB_05575, PSAB_14620.
- Phosphatidate <=> 1-Acyl-sn-glycerol 3-phosphate. Phosphatidate + CoA <=> 1-Acyl-sn-glycerol 3-phosphate + Acyl-CoA (R02241, EC 2.3.1.51). Catalysed by 1-acyl-sn-glycerol-3-phosphate acyltransferase: PSAB_15985.
- 1,2-Diacyl-sn-glycerol <=> Phosphatidate. ATP + 1,2-Diacyl-sn-glycerol <=> ADP + Phosphatidate (R02240, EC 2.7.1.107). Catalysed by diacylglycerol kinase (ATP): PSAB_03290.
- ADP <=> ATP. ATP + NDP <=> ADP + Nucleoside triphosphate (R00331, EC 2.7.4.6). Catalysed by nucleoside-diphosphate kinase: ndk (PSAB_15885).

Name of this pathway: Biosynthesis of secondary metabolites - Paenibacillus sabinae
KEGG pathway psab01110
